One subsystem of blankName (saracardoso/Metabolic_Models), a genome-scale metabolic model of Homo sapiens: 4034 reactions and 586 genes (part 9 of 20).

- NEFA blood pool in -> 0.0048 (10Z)-heptadecenoic acid + 0.0016 (11Z,14Z)-eicosadienoic acid + 0.0016 (11Z,14Z,17Z)-eicosatrienoic acid + 0.0001 (13Z)-eicosenoic acid + 0.0001 (13Z)-octadecenoic acid + 0.0001 (13Z,16Z)-docosadienoic acid + 0.0001 (4Z,7Z,10Z,13Z,16Z)-DPA + 0.0001 (6Z,9Z)-octadecadienoic acid + 0.0001 (6Z,9Z,12Z,15Z,18Z)-TPA + 0.0001 (6Z,9Z,12Z,15Z,18Z,21Z)-THA + 0.0001 (7Z)-octadecenoic acid + 0.0001 (7Z)-tetradecenoic acid + 0.0001 (9E)-tetradecenoic acid + 0.0001 (9Z,12Z,15Z,18Z)-TTA + 0.0001 (9Z,12Z,15Z,18Z,21Z)-TPA + 0.0001 10,13,16,19-docosatetraenoic acid + 0.0001 10,13,16-docosatriynoic acid + 0.0001 12,15,18,21-tetracosatetraenoic acid + 0.0001 13,16,19-docosatrienoic acid + 0.0001 7-palmitoleic acid + 0.0001 8,11-eicosadienoic acid + 0.0001 9-eicosenoic acid + 0.0001 9-heptadecylenic acid + 0.0017 adrenic acid + 0.0137 arachidonate + 0.0007 behenic acid + 0.0005 cerotic acid + 0.0001 cis-cetoleic acid + 0.0002 cis-erucic acid + 0.0001 cis-gondoic acid + 0.0001 cis-vaccenic acid + 0.0046 DHA + 0.0025 dihomo-gamma-linolenate + 0.0019 DPA + 0.0011 eicosanoate + 0.0001 elaidate + 0.002 EPA + 0.0048 gamma-linolenate + 0.0001 henicosanoic acid + 0.0034 lauric acid + 0.0012 lignocerate + 0.071 linoleate + 0.0005 linolenate + 0.0056 margaric acid + 0.0005 mead acid + 0.0283 myristic acid + 0.0003 nervonic acid + 0.0001 nonadecylic acid + 0.3746 oleate + 0.0001 omega-3-arachidonic acid + 0.2949 palmitate + 0.0686 palmitolate + 0.003 pentadecylic acid + 0.0001 physeteric acid + 0.1031 stearate + 0.0001 stearidonic acid + 0.0002 tricosanoic acid + 0.0001 tridecylic acid + 0.0001 ximenic acid in the extracellular. MAR00015, no gene assigned. Closed in the default model.
- (10Z)-heptadecenoic acid [extracellular] -> (10Z)-heptadecenoic acid [cytosol]. MAR00240, encoded by SLC27A6 or FABP3 or SLC27A1 or CD36 or SLC27A3 or FABP2 or FABP1 or FABP7 or FABP5 or SLC27A4 or FABP6 or FABP4 or FABP12 or FABP9.
- (10Z)-heptadecenoic acid [cytosol] + ATP [cytosol] + H2O [cytosol] -> (10Z)-heptadecenoic acid [extracellular] + ADP [cytosol] + H+ [cytosol] + Pi [cytosol]. MAR00243, encoded by ABCA1.
- (11Z,14Z)-eicosadienoic acid [extracellular] -> (11Z,14Z)-eicosadienoic acid [cytosol]. MAR00428, encoded by SLC27A6 or FABP3 or SLC27A1 or CD36 or SLC27A3 or FABP2 or FABP1 or FABP7 or FABP5 or SLC27A4 or FABP6 or FABP4 or FABP12 or FABP9.
- (11Z,14Z)-eicosadienoic acid [cytosol] + ATP [cytosol] + H2O [cytosol] -> (11Z,14Z)-eicosadienoic acid [extracellular] + ADP [cytosol] + H+ [cytosol] + Pi [cytosol]. MAR00431, encoded by ABCA1.
- (11Z,14Z,17Z)-eicosatrienoic acid [extracellular] -> (11Z,14Z,17Z)-eicosatrienoic acid [cytosol]. MAR00380, encoded by SLC27A6 or FABP3 or SLC27A1 or CD36 or SLC27A3 or FABP2 or FABP1 or FABP7 or FABP5 or SLC27A4 or FABP6 or FABP4 or FABP12 or FABP9.
- (11Z,14Z,17Z)-eicosatrienoic acid [cytosol] + ATP [cytosol] + H2O [cytosol] -> (11Z,14Z,17Z)-eicosatrienoic acid [extracellular] + ADP [cytosol] + H+ [cytosol] + Pi [cytosol]. MAR00383, encoded by ABCA1.
- (13Z)-eicosenoic acid [extracellular] -> (13Z)-eicosenoic acid [cytosol]. MAR00288, encoded by SLC27A6 or FABP3 or SLC27A1 or CD36 or SLC27A3 or FABP2 or FABP1 or FABP7 or FABP5 or SLC27A4 or FABP6 or FABP4 or FABP12 or FABP9.
- (13Z)-eicosenoic acid [cytosol] + ATP [cytosol] + H2O [cytosol] -> (13Z)-eicosenoic acid [extracellular] + ADP [cytosol] + H+ [cytosol] + Pi [cytosol]. MAR00291, encoded by ABCA1.
- (13Z)-octadecenoic acid [extracellular] -> (13Z)-octadecenoic acid [cytosol]. MAR00254, encoded by SLC27A6 or FABP3 or SLC27A1 or CD36 or SLC27A3 or FABP2 or FABP1 or FABP7 or FABP5 or SLC27A4 or FABP6 or FABP4 or FABP12 or FABP9.
- (13Z)-octadecenoic acid [cytosol] + ATP [cytosol] + H2O [cytosol] -> (13Z)-octadecenoic acid [extracellular] + ADP [cytosol] + H+ [cytosol] + Pi [cytosol]. MAR00257, encoded by ABCA1.
- (13Z,16Z)-docosadienoic acid [extracellular] -> (13Z,16Z)-docosadienoic acid [cytosol]. MAR00432, encoded by SLC27A6 or FABP3 or SLC27A1 or CD36 or SLC27A3 or FABP2 or FABP1 or FABP7 or FABP5 or SLC27A4 or FABP6 or FABP4 or FABP12 or FABP9.
- (13Z,16Z)-docosadienoic acid [cytosol] + ATP [cytosol] + H2O [cytosol] -> (13Z,16Z)-docosadienoic acid [extracellular] + ADP [cytosol] + H+ [cytosol] + Pi [cytosol]. MAR00435, encoded by ABCA1.
- (4Z,7Z,10Z,13Z,16Z)-DPA [extracellular] -> (4Z,7Z,10Z,13Z,16Z)-DPA [cytosol]. MAR00424, encoded by SLC27A6 or FABP3 or SLC27A1 or CD36 or SLC27A3 or FABP2 or FABP1 or FABP7 or FABP5 or SLC27A4 or FABP6 or FABP4 or FABP12 or FABP9.
- (4Z,7Z,10Z,13Z,16Z)-DPA [cytosol] + ATP [cytosol] + H2O [cytosol] -> (4Z,7Z,10Z,13Z,16Z)-DPA [extracellular] + ADP [cytosol] + H+ [cytosol] + Pi [cytosol]. MAR00427, encoded by ABCA1.
- (6Z,9Z)-octadecadienoic acid [extracellular] -> (6Z,9Z)-octadecadienoic acid [cytosol]. MAR00274, encoded by SLC27A6 or FABP3 or SLC27A1 or CD36 or SLC27A3 or FABP2 or FABP1 or FABP7 or FABP5 or SLC27A4 or FABP6 or FABP4 or FABP12 or FABP9.
- (6Z,9Z)-octadecadienoic acid [cytosol] + ATP [cytosol] + H2O [cytosol] -> (6Z,9Z)-octadecadienoic acid [extracellular] + ADP [cytosol] + H+ [cytosol] + Pi [cytosol]. MAR00277, encoded by ABCA1.
- (6Z,9Z,12Z,15Z,18Z)-TPA [extracellular] -> (6Z,9Z,12Z,15Z,18Z)-TPA [cytosol]. MAR00420, encoded by SLC27A6 or FABP3 or SLC27A1 or CD36 or SLC27A3 or FABP2 or FABP1 or FABP7 or FABP5 or SLC27A4 or FABP6 or FABP4 or FABP12 or FABP9.
- (6Z,9Z,12Z,15Z,18Z)-TPA [cytosol] + ATP [cytosol] + H2O [cytosol] -> (6Z,9Z,12Z,15Z,18Z)-TPA [extracellular] + ADP [cytosol] + H+ [cytosol] + Pi [cytosol]. MAR00423, encoded by ABCA1.
- (6Z,9Z,12Z,15Z,18Z,21Z)-THA [extracellular] -> (6Z,9Z,12Z,15Z,18Z,21Z)-THA [cytosol]. MAR00372, encoded by SLC27A6 or FABP3 or SLC27A1 or CD36 or SLC27A3 or FABP2 or FABP1 or FABP7 or FABP5 or SLC27A4 or FABP6 or FABP4 or FABP12 or FABP9.
- (6Z,9Z,12Z,15Z,18Z,21Z)-THA [cytosol] + ATP [cytosol] + H2O [cytosol] -> (6Z,9Z,12Z,15Z,18Z,21Z)-THA [extracellular] + ADP [cytosol] + H+ [cytosol] + Pi [cytosol]. MAR00375, encoded by ABCA1.
- (7Z)-octadecenoic acid [extracellular] -> (7Z)-octadecenoic acid [cytosol]. MAR00270, encoded by SLC27A6 or FABP3 or SLC27A1 or CD36 or SLC27A3 or FABP2 or FABP1 or FABP7 or FABP5 or SLC27A4 or FABP6 or FABP4 or FABP12 or FABP9.
- (7Z)-octadecenoic acid [cytosol] + ATP [cytosol] + H2O [cytosol] -> (7Z)-octadecenoic acid [extracellular] + ADP [cytosol] + H+ [cytosol] + Pi [cytosol]. MAR00273, encoded by ABCA1.
- (7Z)-tetradecenoic acid [extracellular] -> (7Z)-tetradecenoic acid [cytosol]. MAR00203, encoded by SLC27A6 or FABP3 or SLC27A1 or CD36 or SLC27A3 or FABP2 or FABP1 or FABP7 or FABP5 or SLC27A4 or FABP6 or FABP4 or FABP12 or FABP9.
- (7Z)-tetradecenoic acid [cytosol] + ATP [cytosol] + H2O [cytosol] -> (7Z)-tetradecenoic acid [extracellular] + ADP [cytosol] + H+ [cytosol] + Pi [cytosol]. MAR00207, encoded by ABCA1.
- (9E)-tetradecenoic acid [extracellular] -> (9E)-tetradecenoic acid [cytosol]. MAR00199, encoded by SLC27A6 or FABP3 or SLC27A1 or CD36 or SLC27A3 or FABP2 or FABP1 or FABP7 or FABP5 or SLC27A4 or FABP6 or FABP4 or FABP12 or FABP9.
- (9E)-tetradecenoic acid [cytosol] + ATP [cytosol] + H2O [cytosol] -> (9E)-tetradecenoic acid [extracellular] + ADP [cytosol] + H+ [cytosol] + Pi [cytosol]. MAR00202, encoded by ABCA1.
- (9Z,12Z,15Z,18Z)-TTA [extracellular] -> (9Z,12Z,15Z,18Z)-TTA [cytosol]. MAR00416, encoded by SLC27A6 or FABP3 or SLC27A1 or CD36 or SLC27A3 or FABP2 or FABP1 or FABP7 or FABP5 or SLC27A4 or FABP6 or FABP4 or FABP12 or FABP9.
- (9Z,12Z,15Z,18Z)-TTA [cytosol] + ATP [cytosol] + H2O [cytosol] -> (9Z,12Z,15Z,18Z)-TTA [extracellular] + ADP [cytosol] + H+ [cytosol] + Pi [cytosol]. MAR00419, encoded by ABCA1.
- (9Z,12Z,15Z,18Z,21Z)-TPA [extracellular] -> (9Z,12Z,15Z,18Z,21Z)-TPA [cytosol]. MAR00368, encoded by SLC27A6 or FABP3 or SLC27A1 or CD36 or SLC27A3 or FABP2 or FABP1 or FABP7 or FABP5 or SLC27A4 or FABP6 or FABP4 or FABP12 or FABP9.
- (9Z,12Z,15Z,18Z,21Z)-TPA [cytosol] + ATP [cytosol] + H2O [cytosol] -> (9Z,12Z,15Z,18Z,21Z)-TPA [extracellular] + ADP [cytosol] + H+ [cytosol] + Pi [cytosol]. MAR00371, encoded by ABCA1.
- 10,13,16,19-docosatetraenoic acid [extracellular] -> 10,13,16,19-docosatetraenoic acid [cytosol]. MAR00388, encoded by SLC27A6 or FABP3 or SLC27A1 or CD36 or SLC27A3 or FABP2 or FABP1 or FABP7 or FABP5 or SLC27A4 or FABP6 or FABP4 or FABP12 or FABP9.
- 10,13,16,19-docosatetraenoic acid [cytosol] + ATP [cytosol] + H2O [cytosol] -> 10,13,16,19-docosatetraenoic acid [extracellular] + ADP [cytosol] + H+ [cytosol] + Pi [cytosol]. MAR00391, encoded by ABCA1.
- 10,13,16-docosatriynoic acid [extracellular] -> 10,13,16-docosatriynoic acid [cytosol]. MAR00436, encoded by SLC27A6 or FABP3 or SLC27A1 or CD36 or SLC27A3 or FABP2 or FABP1 or FABP7 or FABP5 or SLC27A4 or FABP6 or FABP4 or FABP12 or FABP9.
- 10,13,16-docosatriynoic acid [cytosol] + ATP [cytosol] + H2O [cytosol] -> 10,13,16-docosatriynoic acid [extracellular] + ADP [cytosol] + H+ [cytosol] + Pi [cytosol]. MAR00439, encoded by ABCA1.
- 12,15,18,21-tetracosatetraenoic acid [extracellular] -> 12,15,18,21-tetracosatetraenoic acid [cytosol]. MAR00392, encoded by SLC27A6 or FABP3 or SLC27A1 or CD36 or SLC27A3 or FABP2 or FABP1 or FABP7 or FABP5 or SLC27A4 or FABP6 or FABP4 or FABP12 or FABP9.
- 12,15,18,21-tetracosatetraenoic acid [cytosol] + ATP [cytosol] + H2O [cytosol] -> 12,15,18,21-tetracosatetraenoic acid [extracellular] + ADP [cytosol] + H+ [cytosol] + Pi [cytosol]. MAR00395, encoded by ABCA1.
- 13,16,19-docosatrienoic acid [extracellular] -> 13,16,19-docosatrienoic acid [cytosol]. MAR00384, encoded by SLC27A6 or FABP3 or SLC27A1 or CD36 or SLC27A3 or FABP2 or FABP1 or FABP7 or FABP5 or SLC27A4 or FABP6 or FABP4 or FABP12 or FABP9.
- 13,16,19-docosatrienoic acid [cytosol] + ATP [cytosol] + H2O [cytosol] -> 13,16,19-docosatrienoic acid [extracellular] + ADP [cytosol] + H+ [cytosol] + Pi [cytosol]. MAR00387, encoded by ABCA1.
- 7-palmitoleic acid [extracellular] -> 7-palmitoleic acid [cytosol]. MAR00232, encoded by SLC27A6 or FABP3 or SLC27A1 or CD36 or SLC27A3 or FABP2 or FABP1 or FABP7 or FABP5 or SLC27A4 or FABP6 or FABP4 or FABP12 or FABP9.
- 7-palmitoleic acid [cytosol] + ATP [cytosol] + H2O [cytosol] -> 7-palmitoleic acid [extracellular] + ADP [cytosol] + H+ [cytosol] + Pi [cytosol]. MAR00235, encoded by ABCA1.
- 8,11-eicosadienoic acid [extracellular] -> 8,11-eicosadienoic acid [cytosol]. MAR00300, encoded by SLC27A6 or FABP3 or SLC27A1 or CD36 or SLC27A3 or FABP2 or FABP1 or FABP7 or FABP5 or SLC27A4 or FABP6 or FABP4 or FABP12 or FABP9.
- 8,11-eicosadienoic acid [cytosol] + ATP [cytosol] + H2O [cytosol] -> 8,11-eicosadienoic acid [extracellular] + ADP [cytosol] + H+ [cytosol] + Pi [cytosol]. MAR00303, encoded by ABCA1.
- 9-eicosenoic acid [extracellular] -> 9-eicosenoic acid [cytosol]. MAR00296, encoded by SLC27A6 or FABP3 or SLC27A1 or CD36 or SLC27A3 or FABP2 or FABP1 or FABP7 or FABP5 or SLC27A4 or FABP6 or FABP4 or FABP12 or FABP9.
- 9-eicosenoic acid [cytosol] + ATP [cytosol] + H2O [cytosol] -> 9-eicosenoic acid [extracellular] + ADP [cytosol] + H+ [cytosol] + Pi [cytosol]. MAR00299, encoded by ABCA1.
- 9-heptadecylenic acid [extracellular] -> 9-heptadecylenic acid [cytosol]. MAR00244, encoded by SLC27A6 or FABP3 or SLC27A1 or CD36 or SLC27A3 or FABP2 or FABP1 or FABP7 or FABP5 or SLC27A4 or FABP6 or FABP4 or FABP12 or FABP9.
- 9-heptadecylenic acid [cytosol] + ATP [cytosol] + H2O [cytosol] -> 9-heptadecylenic acid [extracellular] + ADP [cytosol] + H+ [cytosol] + Pi [cytosol]. MAR00247, encoded by ABCA1.
- adrenic acid [extracellular] -> adrenic acid [cytosol]. MAR00412, encoded by SLC27A6 or FABP3 or SLC27A1 or CD36 or SLC27A3 or FABP2 or FABP1 or FABP7 or FABP5 or SLC27A4 or FABP6 or FABP4 or FABP12 or FABP9.
- adrenic acid [cytosol] + ATP [cytosol] + H2O [cytosol] -> ADP [cytosol] + adrenic acid [extracellular] + H+ [cytosol] + Pi [cytosol]. MAR00415, encoded by ABCA1.
- adrenic acid [extracellular] + Na+ [extracellular] -> adrenic acid [cytosol] + Na+ [cytosol]. MAR08944 (EC 6.2.1.-), encoded by SLC27A6 or SLC27A1 or SLC27A3 or SLC27A4. Closed in the default model.
- behenic acid [extracellular] -> behenic acid [cytosol]. MAR00312, encoded by SLC27A6 or FABP3 or SLC27A1 or CD36 or SLC27A3 or FABP2 or FABP1 or FABP7 or FABP5 or SLC27A4 or FABP6 or FABP4 or FABP12 or FABP9.
- ATP [cytosol] + behenic acid [cytosol] + H2O [cytosol] -> ADP [cytosol] + behenic acid [extracellular] + H+ [cytosol] + Pi [cytosol]. MAR00317, encoded by ABCA1.
- cerotic acid [extracellular] -> cerotic acid [cytosol]. MAR00340, encoded by SLC27A6 or FABP3 or SLC27A1 or CD36 or SLC27A3 or FABP2 or FABP1 or FABP7 or FABP5 or SLC27A4 or FABP6 or FABP4 or FABP12 or FABP9.
- ATP [cytosol] + cerotic acid [cytosol] + H2O [cytosol] -> ADP [cytosol] + cerotic acid [extracellular] + H+ [cytosol] + Pi [cytosol]. MAR00343, encoded by ABCA1.
- cis-cetoleic acid [extracellular] -> cis-cetoleic acid [cytosol]. MAR00322, encoded by SLC27A6 or FABP3 or SLC27A1 or CD36 or SLC27A3 or FABP2 or FABP1 or FABP7 or FABP5 or SLC27A4 or FABP6 or FABP4 or FABP12 or FABP9.
- ATP [cytosol] + cis-cetoleic acid [cytosol] + H2O [cytosol] -> ADP [cytosol] + cis-cetoleic acid [extracellular] + H+ [cytosol] + Pi [cytosol]. MAR00325, encoded by ABCA1.
- cis-erucic acid [extracellular] -> cis-erucic acid [cytosol]. MAR00318, encoded by SLC27A6 or FABP3 or SLC27A1 or CD36 or SLC27A3 or FABP2 or FABP1 or FABP7 or FABP5 or SLC27A4 or FABP6 or FABP4 or FABP12 or FABP9.
- ATP [cytosol] + cis-erucic acid [cytosol] + H2O [cytosol] -> ADP [cytosol] + cis-erucic acid [extracellular] + H+ [cytosol] + Pi [cytosol]. MAR00321, encoded by ABCA1.
- cis-gondoic acid [extracellular] -> cis-gondoic acid [cytosol]. MAR00292, encoded by SLC27A6 or FABP3 or SLC27A1 or CD36 or SLC27A3 or FABP2 or FABP1 or FABP7 or FABP5 or SLC27A4 or FABP6 or FABP4 or FABP12 or FABP9.
- ATP [cytosol] + cis-gondoic acid [cytosol] + H2O [cytosol] -> ADP [cytosol] + cis-gondoic acid [extracellular] + H+ [cytosol] + Pi [cytosol]. MAR00295, encoded by ABCA1.
- ATP [cytosol] + cis-gondoic acid [extracellular] + H2O [cytosol] -> ADP [cytosol] + cis-gondoic acid [cytosol] + H+ [cytosol] + Pi [cytosol]. Transport of 11-Cis-Eicosenoate, Active, encoded by SLC27A5 or SLC27A6 or SLC27A1 or SLC27A2 or SLC27A3 or SLC27A4. PMID 16868315, 17901542, 16357361, 17495600. Closed in the default model.
- cis-vaccenic acid [extracellular] -> cis-vaccenic acid [cytosol]. MAR00258, encoded by SLC27A6 or FABP3 or SLC27A1 or CD36 or SLC27A3 or FABP2 or FABP1 or FABP7 or FABP5 or SLC27A4 or FABP6 or FABP4 or FABP12 or FABP9.
- ATP [cytosol] + cis-vaccenic acid [cytosol] + H2O [cytosol] -> ADP [cytosol] + cis-vaccenic acid [extracellular] + H+ [cytosol] + Pi [cytosol]. MAR00261, encoded by ABCA1.
- DHA [extracellular] -> DHA [cytosol]. MAR00376, encoded by SLC27A6 or FABP3 or SLC27A1 or CD36 or SLC27A3 or FABP2 or FABP1 or FABP7 or FABP5 or SLC27A4 or FABP6 or FABP4 or FABP12 or FABP9.
- ATP [cytosol] + DHA [cytosol] + H2O [cytosol] -> ADP [cytosol] + DHA [extracellular] + H+ [cytosol] + Pi [cytosol]. MAR00379, encoded by ABCA1.
- DHA [extracellular] + Na+ [extracellular] -> DHA [cytosol] + Na+ [cytosol]. MAR08945 (EC 6.2.1.-), encoded by SLC27A6 or SLC27A1 or SLC27A3 or SLC27A4. Closed in the default model.
- DPA [extracellular] -> DPA [cytosol]. MAR00364, encoded by SLC27A6 or FABP3 or SLC27A1 or CD36 or SLC27A3 or FABP2 or FABP1 or FABP7 or FABP5 or SLC27A4 or FABP6 or FABP4 or FABP12 or FABP9.
- ATP [cytosol] + DPA [cytosol] + H2O [cytosol] -> ADP [cytosol] + DPA [extracellular] + H+ [cytosol] + Pi [cytosol]. MAR00367, encoded by ABCA1.
- eicosanoate [extracellular] -> eicosanoate [cytosol]. MAR00282, encoded by SLC27A6 or FABP3 or SLC27A1 or CD36 or SLC27A3 or FABP2 or FABP1 or FABP7 or FABP5 or SLC27A4 or FABP6 or FABP4 or FABP12 or FABP9.
- ATP [cytosol] + eicosanoate [cytosol] + H2O [cytosol] -> ADP [cytosol] + eicosanoate [extracellular] + H+ [cytosol] + Pi [cytosol]. MAR00287, encoded by ABCA1.
- eicosanoate [extracellular] + Na+ [extracellular] -> eicosanoate [cytosol] + Na+ [cytosol]. MAR08942 (EC 6.2.1.-), encoded by SLC27A6 or SLC27A1 or SLC27A3 or SLC27A4. Closed in the default model.
- ATP [cytosol] + CoA [cytosol] + eicosanoate [extracellular] -> AMP [cytosol] + eicosanoyl-CoA [cytosol] + PPi [cytosol]. Uptake of Arachidate, no gene assigned. PMID 10518211, 20086080, 12856180, 26635907.
- eicosanoyl-CoA [cytosol] <-> eicosanoyl-CoA [peroxisome]. Fatty Acid Intracellular Transport, no gene assigned.
- elaidate [extracellular] -> elaidate [cytosol]. MAR00266, encoded by SLC27A6 or FABP3 or SLC27A1 or CD36 or SLC27A3 or FABP2 or FABP1 or FABP7 or FABP5 or SLC27A4 or FABP6 or FABP4 or FABP12 or FABP9. PMID 12856180, 12883891, 11023036, 1554704, 18021224, 4553030, 793184, 8725559, 8781017, 12739169. Closed in the default model.
- ATP [cytosol] + elaidate [cytosol] + H2O [cytosol] -> ADP [cytosol] + elaidate [extracellular] + H+ [cytosol] + Pi [cytosol]. MAR00269, encoded by ABCA1. PMID 16858612.
- EPA [extracellular] -> EPA [cytosol]. MAR00360, encoded by SLC27A6 or FABP3 or SLC27A1 or CD36 or SLC27A3 or FABP2 or FABP1 or FABP7 or FABP5 or SLC27A4 or FABP6 or FABP4 or FABP12 or FABP9.
- ATP [cytosol] + EPA [cytosol] + H2O [cytosol] -> ADP [cytosol] + EPA [extracellular] + H+ [cytosol] + Pi [cytosol]. MAR00363, encoded by ABCA1.
- EPA [cytosol] <-> EPA [peroxisome]. MAR02575, no gene assigned.
- EPA [cytosol] <-> EPA [nucleus]. MAR02564, no gene assigned.
- EPA + H+ + NADPH + O2 -> (18R)-HEPE + H2O + NADP+ in the cytosol. MAR02585 (EC 1.14.99.1), encoded by PTGS2 or PTGS1.
- (18R)-HEPE [cytosol] + ATP [cytosol] + H2O [cytosol] -> ADP [cytosol] + H+ [cytosol] + Pi [cytosol] + (18R)-HEPE [extracellular]. Transport (ATP-Dependent) into Extracellular Space (EC 3.6.3.44), encoded by ABCC1 or ABCC4. PMID 18353444, 23945567.
- EPA [cytosol] <-> EPA [endoplasmic reticulum]. MAR02569, no gene assigned.
- henicosanoic acid [extracellular] -> henicosanoic acid [cytosol]. MAR00308, encoded by SLC27A6 or FABP3 or SLC27A1 or CD36 or SLC27A3 or FABP2 or FABP1 or FABP7 or FABP5 or SLC27A4 or FABP6 or FABP4 or FABP12 or FABP9.
- ATP [cytosol] + H2O [cytosol] + henicosanoic acid [cytosol] -> ADP [cytosol] + H+ [cytosol] + henicosanoic acid [extracellular] + Pi [cytosol]. MAR00311, encoded by ABCA1.
- lauric acid [extracellular] -> lauric acid [cytosol]. MAR00187, encoded by SLC27A6 or FABP3 or SLC27A1 or CD36 or SLC27A3 or FABP2 or FABP1 or FABP7 or FABP5 or SLC27A4 or FABP6 or FABP4 or FABP12 or FABP9. PMID 12856180, 12883891, 11023036, 1554704, 18021224, 4553030, 793184, 8725559, 8781017, 12739169. Closed in the default model.
- ATP [cytosol] + H2O [cytosol] + lauric acid [cytosol] -> ADP [cytosol] + H+ [cytosol] + lauric acid [extracellular] + Pi [cytosol]. MAR00190, encoded by CA12 or CA2 or CA9 or CA14 or CA6 or CA1 or NAE1 or CA3 or ABCA1 or AP1G1 or CA4 or CA7 or CA5B or CA5A or CA8 or CA13. PMID 16858612.
- lignocerate [extracellular] -> lignocerate [cytosol]. MAR00330, encoded by SLC27A6 or FABP3 or SLC27A1 or CD36 or SLC27A3 or FABP2 or FABP1 or FABP7 or FABP5 or SLC27A4 or FABP6 or FABP4 or FABP12 or FABP9. PMID 12856180, 12883891, 11023036, 1554704, 18021224, 4553030, 793184, 8725559, 8781017, 12739169.
- ATP [cytosol] + H2O [cytosol] + lignocerate [cytosol] -> ADP [cytosol] + H+ [cytosol] + lignocerate [extracellular] + Pi [cytosol]. MAR00335, encoded by ABCA1. PMID 16858612.
- lignocerate [extracellular] + Na+ [extracellular] -> lignocerate [cytosol] + Na+ [cytosol]. MAR08946 (EC 6.2.1.-), encoded by SLC27A6 or SLC27A1 or SLC27A3 or SLC27A4. Closed in the default model.
- ATP [cytosol] + CoA [cytosol] + lignocerate [extracellular] -> AMP [cytosol] + PPi [cytosol] + tetracosanoyl-CoA [cytosol]. Lignocerate Transport by FATP, encoded by SLC27A1 or SLC27A2.
- tetracosanoyl-CoA [cytosol] -> tetracosanoyl-CoA [peroxisome]. MAR03019, encoded by ABCD1. Closed in the default model.
- ATP [cytosol] + H2O [cytosol] + tetracosanoyl-CoA [cytosol] -> ADP [cytosol] + H+ [cytosol] + Pi [cytosol] + tetracosanoyl-CoA [peroxisome]. Transport of Lignocericyl Coenzyme A from Cytosol to Peroxisome., encoded by ABCD1 and ABCD2. PMID 17039367, 11248239, 18854420.
- linoleate [extracellular] -> linoleate [cytosol]. MAR00396, encoded by SLC27A6 or FABP3 or SLC27A1 or CD36 or SLC27A3 or FABP2 or FABP1 or FABP7 or FABP5 or SLC27A4 or FABP6 or FABP4 or FABP12 or FABP9. PMID 12883891, 12856180, 11023036, 1554704, 18021224, 4553030, 793184, 8725559, 8781017, 12739169. Closed in the default model.
- ATP [cytosol] + H2O [cytosol] + linoleate [cytosol] -> ADP [cytosol] + H+ [cytosol] + linoleate [extracellular] + Pi [cytosol]. MAR00399, encoded by ABCA1. PMID 16858612.
- ATP [cytosol] + CoA [cytosol] + linoleate [extracellular] -> AMP [cytosol] + linoleoyl-CoA [cytosol] + PPi [cytosol]. Uptake of Linoleic Acid, encoded by SLC27A4. PMID 10518211, 20086080, 12856180, 26635907.
- ATP [cytosol] + H2O [cytosol] + linoleoyl-CoA [cytosol] -> ADP [cytosol] + H+ [cytosol] + linoleoyl-CoA [peroxisome] + Pi [cytosol]. MAR03013, encoded by IDH3G or PDZD4 or ABCD1 or SLC6A8 or PNCK or DUSP9 or SSR4 or SRPK3 or BCAP31 or PLXNB3 or L1CAM. PMID 18619829.
- linoleoyl-CoA [cytosol] <-> linoleoyl-CoA [endoplasmic reticulum]. Transport Reaction (EC 2.3.1.15), no gene assigned. PMID 17466261.
- margaric acid [extracellular] -> margaric acid [cytosol]. MAR00236, encoded by SLC27A6 or FABP3 or SLC27A1 or CD36 or SLC27A3 or FABP2 or FABP1 or FABP7 or FABP5 or SLC27A4 or FABP6 or FABP4 or FABP12 or FABP9.
- ATP [cytosol] + H2O [cytosol] + margaric acid [cytosol] -> ADP [cytosol] + H+ [cytosol] + margaric acid [extracellular] + Pi [cytosol]. MAR00239, encoded by ABCA1.
- mead acid [extracellular] -> mead acid [cytosol]. MAR00304, encoded by SLC27A6 or FABP3 or SLC27A1 or CD36 or SLC27A3 or FABP2 or FABP1 or FABP7 or FABP5 or SLC27A4 or FABP6 or FABP4 or FABP12 or FABP9.
- ATP [cytosol] + H2O [cytosol] + mead acid [cytosol] -> ADP [cytosol] + H+ [cytosol] + mead acid [extracellular] + Pi [cytosol]. MAR00307, encoded by ABCA1.
- myristic acid [extracellular] -> myristic acid [cytosol]. MAR00195, encoded by SLC27A6 or FABP3 or SLC27A1 or CD36 or SLC27A3 or FABP2 or FABP1 or FABP7 or FABP5 or SLC27A4 or FABP6 or FABP4 or FABP12 or FABP9. PMID 12856180, 12883891, 11023036, 1554704, 18021224, 4553030, 793184, 8725559, 8781017, 12739169. Closed in the default model.
- ATP [cytosol] + H2O [cytosol] + myristic acid [cytosol] -> ADP [cytosol] + H+ [cytosol] + myristic acid [extracellular] + Pi [cytosol]. MAR00198, encoded by ABCA1. PMID 16858612.
- ATP [cytosol] + CoA [cytosol] + myristic acid [extracellular] -> AMP [cytosol] + myristoyl-CoA [cytosol] + PPi [cytosol]. Uptake of Hexadecanoate, no gene assigned. PMID 10518211, 20086080, 12856180, 26635907. Closed in the default model.
- SMCFA-blood-pool -> 0.125 butyrate + 0.125 decanoic acid + 0.125 heptylic acid + 0.125 hexanoic acid + 0.125 nonanoic acid + 0.125 octanoic acid + 0.125 undecylic acid + 0.125 valeric acid in the extracellular. MAR00017, no gene assigned. Closed in the default model.
- decanoic acid [extracellular] -> decanoic acid [cytosol]. MAR00179, encoded by SLC27A6 or FABP3 or SLC27A1 or CD36 or SLC27A3 or FABP2 or FABP1 or FABP7 or FABP5 or SLC27A4 or FABP6 or FABP4 or FABP12 or FABP9. PMID 12856180, 12883891, 11023036, 1554704, 18021224, 4553030, 793184, 8725559, 8781017, 12739169. Closed in the default model.
- ATP [cytosol] + decanoic acid [cytosol] + H2O [cytosol] -> ADP [cytosol] + decanoic acid [extracellular] + H+ [cytosol] + Pi [cytosol]. ATP-Binding Cassette (ABC) Tcdb:3.A.1.211.1 (EC 1.3.1.27), encoded by ABCA1. PMID 16858612.
- heptylic acid [extracellular] -> heptylic acid [cytosol]. MAR00170, encoded by SLC27A6 or FABP3 or SLC27A1 or CD36 or SLC27A3 or FABP2 or FABP1 or FABP7 or FABP5 or SLC27A4 or FABP6 or FABP4 or FABP12 or FABP9. Closed in the default model.
- hexanoic acid [extracellular] <-> hexanoic acid [cytosol]. MAR00167, encoded by SLC27A6 or FABP3 or SLC27A1 or CD36 or SLC27A3 or FABP2 or FABP1 or FABP7 or FABP5 or SLC27A4 or FABP6 or FABP4 or FABP12 or FABP9.
- nonanoic acid [extracellular] <-> nonanoic acid [cytosol]. MAR00176, encoded by SLC27A6 or FABP3 or SLC27A1 or CD36 or SLC27A3 or FABP2 or FABP1 or FABP7 or FABP5 or SLC27A4 or FABP6 or FABP4 or FABP12 or FABP9.
- octanoic acid [extracellular] <-> octanoic acid [cytosol]. MAR00173, encoded by SLC27A6 or FABP3 or SLC27A1 or CD36 or SLC27A3 or FABP2 or FABP1 or FABP7 or FABP5 or SLC27A4 or FABP6 or FABP4 or FABP12 or FABP9.
- undecylic acid [extracellular] -> undecylic acid [cytosol]. MAR00183, encoded by SLC27A6 or FABP3 or SLC27A1 or CD36 or SLC27A3 or FABP2 or FABP1 or FABP7 or FABP5 or SLC27A4 or FABP6 or FABP4 or FABP12 or FABP9. Closed in the default model.
- valeric acid [extracellular] <-> valeric acid [cytosol]. MAR00164, encoded by SLC27A6 or FABP3 or SLC27A1 or CD36 or SLC27A3 or FABP2 or FABP1 or FABP7 or FABP5 or SLC27A4 or FABP6 or FABP4 or FABP12 or FABP9.
- phytanic acid [extracellular] -> phytanic acid [cytosol]. MAR00440, no gene assigned.
- phytanic acid [cytosol] -> phytanic acid [peroxisome]. MAR03478, no gene assigned.
- ATP [cytosol] + bile-PC pool [cytosol] + H2O [cytosol] -> ADP [cytosol] + bile-PC pool [extracellular] + H+ [cytosol] + Pi [cytosol]. MAR00470, encoded by ABCB4. PMID 12663868, 16622704, 17404808.
- glucosylceramide pool [cytosol] <-> glucosylceramide pool [extracellular]. MAR00770, encoded by GLTP.
- ATP [Golgi apparatus] + glucosylceramide pool [extracellular] + H2O [Golgi apparatus] -> ADP [Golgi apparatus] + glucosylceramide pool [Golgi apparatus] + H+ [Golgi apparatus] + Pi [Golgi apparatus]. Endocytosis of Glucosylceramide, no gene assigned. Closed in the default model.
- glucosylceramide pool [cytosol] <-> glucosylceramide pool [Golgi apparatus]. MAR08146, encoded by CERT1.
- glucosylceramide pool [Golgi apparatus] -> glucosylceramide pool [extracellular]. Vesicle Transport of Glucosylceramide from Golgi to Extracellular, no gene assigned.
- ATP [lysosome] + glucosylceramide pool [extracellular] + H2O [lysosome] -> ADP [lysosome] + glucosylceramide pool [lysosome] + H+ [lysosome] + Pi [lysosome]. Endocytosis of Glucosylceramide, no gene assigned. Closed in the default model.
- glucosylceramide pool [cytosol] <-> glucosylceramide pool [lysosome]. MAR00769, no gene assigned.
- sphingosine-1-phosphate [cytosol] -> sphingosine-1-phosphate [extracellular]. MAR00782, no gene assigned. Closed in the default model.
- D-lactate [extracellular] + H+ [extracellular] -> D-lactate [cytosol] + H+ [cytosol]. MAR03858, encoded by SLC16A8 or SLC16A6 or SLC16A7 or SLC16A3 or SLC16A1 or SLC16A4 or SLC16A5.
- D-lactate [cytosol] + H+ [cytosol] <-> D-lactate [mitochondria] + H+ [mitochondria]. MAR08513, encoded by SLC16A1.
- O2- [cytosol] -> O2- [extracellular]. MAR03959, no gene assigned. Closed in the default model.
- ATP + H2O -> ADP + H+ + Pi in the cytosol. MAR03964, no gene assigned. Closed in the default model.
- pyridoxal [cytosol] <-> pyridoxal [extracellular]. MAR04062, no gene assigned. PMID 14977409, 4469603.
- pyridoxal-phosphate [cytosol] <-> pyridoxal-phosphate [extracellular]. MAR04063, no gene assigned. PMID 14977409.
- xanthurenate [cytosol] <-> xanthurenate [extracellular]. MAR04249, no gene assigned. PMID 18124509, 6027578.
- methylimidazoleacetic acid [cytosol] <-> methylimidazoleacetic acid [extracellular]. MAR04432, no gene assigned.
- adenine [cytosol] -> adenine [extracellular]. MAR04847, encoded by SLC29A2. PMID 12838422, 168203, 3728675, 8438778, 12006583, 14747464, 16595656, 17187757, 17279066, 6778226, 7479738, 7419607, 1260500. Closed in the default model.
- hypoxanthine [cytosol] <-> hypoxanthine [extracellular]. MAR04848, encoded by SLC29A2. PMID 12838422, 168203, 3728675, 8438778, 12006583, 14747464, 16595656, 17187757, 17279066, 6778226, 7479738, 7419607, 1260500.
- NH3 [cytosol] -> NH3 [extracellular]. MAR04873, encoded by RHAG. PMID 3888072. Closed in the default model.
- uracil [cytosol] <-> uracil [extracellular]. MAR04882, encoded by SLC29A2. PMID 12838422, 168203, 3728675, 8438778, 12006583, 14747464, 16595656, 17187757, 17279066, 6778226, 7479738, 7419607, 1260500.
- H2O [cytosol] -> H2O [extracellular]. MAR04885, encoded by AQP6 or SLC5A1 or AQP8 or AQP10 or AQP5 or AQP7 or AQP3 or AQP2 or AQP4 or AQP1 or AQP7B. PMID 3888072, 4684694. Closed in the default model.
- O2 [cytosol] <-> O2 [extracellular]. MAR04896, no gene assigned.
- 3 Na+ [extracellular] + Pi [extracellular] -> 3 Na+ [cytosol] + Pi [cytosol]. MAR04910, encoded by SLC17A2 or SLC17A3 or SLC17A1 or SLC34A1 or SLC17A4 or SLC34A2. PMID 12750889, 12759754, 12806205, 12811560. Closed in the default model.
- 3 Na+ [extracellular] + 2 Pi [extracellular] -> 3 Na+ [cytosol] + 2 Pi [cytosol]. MAR04911, encoded by SLC20A1 or SLC20A2.
- 2 Na+ [extracellular] + Pi [extracellular] -> 2 Na+ [cytosol] + Pi [cytosol]. MAR04912, encoded by SLC20A1 or SLC20A2 or SLC34A3.
- CO2 [cytosol] -> CO2 [extracellular]. MAR04919, no gene assigned. PMID 3888072, 911815. Closed in the default model.
- 3 Na+ [extracellular] + succinate [extracellular] -> 3 Na+ [cytosol] + succinate [cytosol]. MAR04938, encoded by SLC13A3. PMID 12739168, 12915942. Closed in the default model.
- 2 Na+ [extracellular] + succinate [extracellular] -> 2 Na+ [cytosol] + succinate [cytosol]. MAR04939, encoded by SLC13A2.
- UTP [cytosol] <-> UTP [extracellular]. MAR04947, no gene assigned. PMID 179827, 9305892.
- acetaldehyde [cytosol] <-> acetaldehyde [extracellular]. MAR04948, no gene assigned.
- urea [cytosol] <-> urea [extracellular]. MAR04949, encoded by AQP9 or SLC14A2 or SLC14A1. PMID 10505683, 10747366, 11546670, 12571750, 12856182, 8514890, 9124577.
- nicotinamide [cytosol] <-> nicotinamide [extracellular]. MAR04969, no gene assigned. PMID 17928533.
- thymine [cytosol] -> thymine [extracellular]. MAR04980, encoded by SLC29A2. PMID 12838422, 168203, 3728675, 8438778, 12006583, 14747464, 16595656, 17187757, 17279066, 6778226, 7479738, 7419607, 1260500. Closed in the default model.
- guanine [cytosol] -> guanine [extracellular]. MAR04985, encoded by SLC29A2. PMID 12838422, 168203, 3728675, 8438778, 12006583, 14747464, 16595656, 17187757, 17279066, 6778226, 7479738, 7419607, 1260500. Closed in the default model.
- H2S [cytosol] <-> H2S [extracellular]. MAR04990, no gene assigned.
- pyridoxine [cytosol] <-> pyridoxine [extracellular]. MAR04993, no gene assigned. PMID 14977409.
- spermidine [cytosol] <-> spermidine [extracellular]. MAR04994, encoded by SLC22A1. PMID 1526979.
- glucosamine [extracellular] -> glucosamine [cytosol]. MAR04996, encoded by SLC2A1 or SLC2A2 or SLC2A4. PMID 12750891.
- ethanol [cytosol] <-> ethanol [extracellular]. MAR05000, no gene assigned.
- ribitol [cytosol] <-> ribitol [extracellular]. MAR05002, no gene assigned. PMID 15234337.
- bilirubin [extracellular] + Na+ [extracellular] -> bilirubin [cytosol] + Na+ [cytosol]. MAR05005, encoded by CP. PMID 11023036, 1554704, 18021224, 4553030, 8725559. Closed in the default model.
- NO [cytosol] <-> NO [extracellular]. MAR05009, no gene assigned.
- pyridoxamine [cytosol] <-> pyridoxamine [extracellular]. MAR05010, no gene assigned. PMID 14977409.
- methylglyoxal [cytosol] <-> methylglyoxal [extracellular]. MAR05011, no gene assigned.
- D-3-amino-isobutanoate [cytosol] -> D-3-amino-isobutanoate [extracellular]. MAR05020, no gene assigned.
- NH4+ [cytosol] -> NH4+ [extracellular]. MAR05023, encoded by RHAG. Closed in the default model.
- albumin [cytosol] -> albumin [extracellular]. MAR05198, no gene assigned. PMID 15843442, 2396980, 3578517, 9160046. Closed in the default model.
- albumin [extracellular] -> albumin [lysosome]. MAR05197, no gene assigned. PMID 15843442, 2396980, 3578517, 9160046. Closed in the default model.
- antichymotrypsin [cytosol] -> antichymotrypsin [extracellular]. MAR05200, no gene assigned. Closed in the default model.
- antichymotrypsin [extracellular] -> antichymotrypsin [lysosome]. MAR05199, no gene assigned. Closed in the default model.
- antitrypsin [cytosol] <-> antitrypsin [extracellular]. MAR05202, no gene assigned. PMID 12023832, 15843442, 2396980, 3578517, 7544533, 9160046.
- antitrypsin [extracellular] -> antitrypsin [lysosome]. MAR05201, no gene assigned. PMID 12023832, 15843442, 2396980, 3578517, 7544533, 9160046. Closed in the default model.
- apoA1 [cytosol] <-> apoA1 [extracellular]. MAR05206, no gene assigned. PMID 15976321, 16680030.
- apoA1 [extracellular] -> apoA1 [lysosome]. MAR05204, no gene assigned. PMID 12006608. Closed in the default model.
- fibrinogen [cytosol] -> fibrinogen [extracellular]. MAR05213, no gene assigned. PMID 10766195, 11460506, 18676163, 2695254. Closed in the default model.
- fibrinogen [extracellular] -> fibrinogen [lysosome]. MAR05212, no gene assigned. PMID 10766195, 11460506, 18676163, 2695254. Closed in the default model.
- haptoglobin [cytosol] -> haptoglobin [extracellular]. MAR05215, no gene assigned. Closed in the default model.
- haptoglobin [extracellular] -> haptoglobin [lysosome]. MAR05214, no gene assigned. Closed in the default model.
- plasminogen [cytosol] -> plasminogen [extracellular]. MAR05216, no gene assigned. Closed in the default model.
- plasminogen [extracellular] -> plasminogen [lysosome]. MAR05217, no gene assigned. Closed in the default model.
- prothrombin [cytosol] -> prothrombin [extracellular]. MAR05219, no gene assigned. Closed in the default model.
- prothrombin [extracellular] -> prothrombin [lysosome]. MAR05218, no gene assigned. Closed in the default model.
- MAM00186c [cytosol] <-> MAM00186s [extracellular]. MAR05221, no gene assigned.
- MAM00186s [extracellular] -> MAM00186l [lysosome]. MAR05220, no gene assigned. Closed in the default model.
- LPL [cytosol] -> LPL [extracellular]. MAR05231, no gene assigned. Closed in the default model.
- HDL remnant [extracellular] -> HDL remnant [lysosome]. MAR05232, no gene assigned. Closed in the default model.
- HDL [endoplasmic reticulum] -> HDL [extracellular]. MAR05236, no gene assigned.
- LDL remnant [extracellular] -> LDL remnant [lysosome]. MAR05237, no gene assigned.
- LDL [endoplasmic reticulum] -> LDL [extracellular]. MAR05240, no gene assigned. Closed in the default model.
- chylomicron remnant [extracellular] -> chylomicron remnant [lysosome]. MAR05246, encoded by LDLR.
- ATP [cytosol] + H2O [cytosol] + K+ [extracellular] + Na+ [cytosol] -> ADP [cytosol] + H+ [cytosol] + K+ [cytosol] + Na+ [extracellular] + Pi [cytosol]. MAR05295 (EC 3.6.3.9), encoded by (ATP1B4 and FXYD2 and ATP1A1) or (ATP1A2 and ATP1B2 and FXYD2) or (ATP1A2 and ATP1B3 and FXYD2) or (ATP1B4 and ATP1A3 and FXYD2) or (ATP1A3 and FXYD2 and ATP1B1) or (ATP1A3 and ATP1B2 and FXYD2) or (ATP1B3 and ATP1A3 and FXYD2) or (ATP1B4 and ATP1A4 and FXYD2) or (ATP1A4 and FXYD2 and ATP1B1) or (ATP1B2 and ATP1A4 and FXYD2) or (ATP1B3 and ATP1A4 and FXYD2) or (FXYD2 and ATP1B1 and ATP1A1) or (ATP1B2 and FXYD2 and ATP1A1) or (ATP1B3 and FXYD2 and ATP1A1) or (ATP1A2 and ATP1B4 and FXYD2) or (ATP1A2 and FXYD2 and ATP1B1). PMID 2835623, 6258180.
- methanol [cytosol] <-> methanol [extracellular]. MAR05296, no gene assigned.
- ATP [cytosol] <-> ATP [extracellular]. MAR05303, no gene assigned. PMID 10913128, 11147574, 11557556, 12269403, 14613890, 15210701, 15958381, 17124168, 179827, 18697206, 3031070, 3244197, 9305892.
- H+ [extracellular] + Pi [extracellular] -> H+ [cytosol] + Pi [cytosol]. MAR05413, encoded by SLC20A1 or SLC20A2.
- ATP [cytosol] + H2O [cytosol] + 2 K+ [extracellular] + 3 Na+ [cytosol] -> ADP [cytosol] + H+ [cytosol] + 2 K+ [cytosol] + 3 Na+ [extracellular] + Pi [cytosol]. MAR05429, encoded by (ATP1B4 and FXYD2 and ATP1A1) or (ATP1A2 and ATP1B2 and FXYD2) or (ATP1A2 and ATP1B3 and FXYD2) or (ATP1B4 and ATP1A3 and FXYD2) or (ATP1A3 and FXYD2 and ATP1B1) or (ATP1A3 and ATP1B2 and FXYD2) or (ATP1B3 and ATP1A3 and FXYD2) or (ATP1B4 and ATP1A4 and FXYD2) or (ATP1A4 and FXYD2 and ATP1B1) or (ATP1B2 and ATP1A4 and FXYD2) or (ATP1B3 and ATP1A4 and FXYD2) or (FXYD2 and ATP1B1 and ATP1A1) or (ATP1B2 and FXYD2 and ATP1A1) or (ATP1B3 and FXYD2 and ATP1A1) or (ATP1A2 and ATP1B4 and FXYD2) or (ATP1A2 and FXYD2 and ATP1B1).
- H+ [cytosol] + Na+ [extracellular] -> H+ [extracellular] + Na+ [cytosol]. MAR05430, encoded by SLC9A3 or SLC9A1 or SLC9A2 or SLC9A5 or SLC9A4 or SLC9A9. Closed in the default model.
- K+ [cytosol] -> K+ [extracellular]. MAR05433, encoded by (ABCC8 and KCNJ8) or (ABCC9 and KCNJ8) or (ABCC8 and KCNJ11) or (ABCC9 and KCNJ11). Closed in the default model.
- 2 Na+ [extracellular] + taurolithocholate [extracellular] -> 2 Na+ [cytosol] + taurolithocholate [cytosol]. MAR05435, encoded by SLC10A1 or SLC10A2. PMID 11076396, 11819755, 17404808, 6384004. Closed in the default model.
- glycolithocholate [extracellular] + 2 Na+ [extracellular] -> glycolithocholate [cytosol] + 2 Na+ [cytosol]. MAR05436, encoded by SLC10A1 or SLC10A2. PMID 11076396, 11819755, 17404808, 6384004. Closed in the default model.
- 2 Na+ [extracellular] + tauroursodeoxycholate [extracellular] -> 2 Na+ [cytosol] + tauroursodeoxycholate [cytosol]. MAR05437, encoded by SLC10A1 or SLC10A2. PMID 11076396, 11819755, 17404808, 6384004. Closed in the default model.
- glycoursodeoxycholate [extracellular] + 2 Na+ [extracellular] -> glycoursodeoxycholate [cytosol] + 2 Na+ [cytosol]. MAR05438, encoded by SLC10A1 or SLC10A2. PMID 11076396, 11819755, 17404808, 6384004. Closed in the default model.

Subsystem: Transport reactions